One subsystem of The Consensus Genome-Scale Metabolic Model of Yeast (hongzhonglu/digital_cell_course), a genome-scale metabolic model of Saccharomyces cerevisiae S288C: 3 reactions and 5 genes.

1. aldehyde dehydrogenase (2-phenylethanol, NAD), EC 1.1.1.-, 1.1.1.1, 1.1.1.284
   H+ + NADH + phenylacetaldehyde => 2-phenylethanol + NAD  (cytoplasm)
   Genes: ADH5 [YBR145W] or SFA1 [YDL168W] or ADH1 [YOL086C]
   Evidence: PMID 12702265

2. aldehyde dehydrogenase (2-phenylethanol, NAD), EC 1.1.1.1
   H+ + NADH + phenylacetaldehyde => 2-phenylethanol + NAD  (mitochondrion)
   Genes: ADH4 [YGL256W] or ADH3 [YMR083W]
   Evidence: PMID 12499363

3. R06790
   H+ + phenylacetic acid => 4-hydroxyphenyl acetate  (cytoplasm)
   Note: metabolites observed in metabolomics data (PR #156) | MetaNetX ID curated (PR #220)

Subsystem: Phenylalanine metabolism